AGORA2 Staphylococcus aureus M1374: Peptide metabolism
Organism: Staphylococcus aureus M1374
18 reactions and 3 genes.

1. Hydrolysis of L-alanyl-L-aspartate, EC 3.4.11.23
   L-alanyl-L-aspartate + Water <=> L-alanine + L-aspartate  (cytosol)
   Genes: WWO_RS13280 or WWO_RS08275 or WWO_RS11170

2. Hydrolysis of L-alanyl-L-glutamine, EC 3.4.11.23
   L-alanyl-L-glutamine + Water <=> L-alanine + L-glutamine  (cytosol)
   Genes: WWO_RS13280 or WWO_RS08275 or WWO_RS11170

3. Hydrolysis of L-alanyl-L-glutamate, EC 3.4.11.23
   L-alanyl-L-glutamate + Water <=> L-alanine + L-glutamate  (cytosol)
   Genes: WWO_RS13280 or WWO_RS08275 or WWO_RS11170

4. Hydrolysis of L-alanylglycine, EC 3.4.11.23
   L-alanylglycine + Water <=> L-alanine + Glycine  (cytosol)
   Genes: WWO_RS13280 or WWO_RS08275 or WWO_RS11170

5. Hydrolysis of L-alanyl-L-histidine, EC 3.4.11.23
   L-alanyl-L-histidine + Water <=> L-alanine + L-histidine  (cytosol)
   Genes: WWO_RS13280 or WWO_RS08275 or WWO_RS11170

6. Hydrolysis of L-alanyl-L-leucine, EC 3.4.11.23
   L-alanyl-L-leucine + Water <=> L-alanine + L-leucine  (cytosol)
   Genes: WWO_RS13280 or WWO_RS08275 or WWO_RS11170

7. Hydrolysis of L-alanyl-L-threonine, EC 3.4.11.23
   L-alanyl-L-threonine + Water <=> L-alanine + L-threonine  (cytosol)
   Genes: WWO_RS13280 or WWO_RS08275 or WWO_RS11170

8. Hydrolysis of L-methionyl-L-alanine, EC 3.4.11.23
   Water + L-methionyl-L-alanine <=> L-alanine + L-methionine  (cytosol)
   Genes: WWO_RS13280 or WWO_RS08275 or WWO_RS11170

9. Hydrolysis of Glycyl-L-methionine, EC 3.4.11.23
   Glycyl-L-methionine + Water <=> Glycine + L-methionine  (cytosol)
   Genes: WWO_RS13280 or WWO_RS08275 or WWO_RS11170

10. Hydrolysis of Glycyl-L-asparagine, EC 3.4.11.23
   Glycyl-L-asparagine + Water <=> L-asparagine + Glycine  (cytosol)
   Genes: WWO_RS13280 or WWO_RS08275 or WWO_RS11170

11. Hydrolysis of Glycyl-L-aspartate, EC 3.4.11.23
   Glycyl-L-aspartate + Water <=> L-aspartate + Glycine  (cytosol)
   Genes: WWO_RS13280 or WWO_RS08275 or WWO_RS11170

12. Hydrolysis of Glycyl-L-glutamine, EC 3.4.11.23
   Glycyl-L-glutamine + Water <=> L-glutamine + Glycine  (cytosol)
   Genes: WWO_RS13280 or WWO_RS08275 or WWO_RS11170

13. Hydrolysis of Glycyl-L-glutamate, EC 3.4.11.23
   Glycyl-L-glutamate + Water <=> L-glutamate + Glycine  (cytosol)
   Genes: WWO_RS13280 or WWO_RS08275 or WWO_RS11170

14. Hydrolysis of Glycylleucine, EC 3.4.11.2
   Glycylleucine + Water <=> Glycine + L-leucine  (cytosol)
   Genes: WWO_RS13280 or WWO_RS08275 or WWO_RS11170

15. Hydrolysis of Glycylphenylalanine, EC 3.4.11.2
   Glycylphenylalanine + Water <=> Glycine + L-phenylalanine  (cytosol)
   Genes: WWO_RS13280 or WWO_RS08275 or WWO_RS11170

16. Hydrolysis of Prolylglycine, EC 3.4.13.18
   Glycylproline + Water <=> Glycine + L-proline  (cytosol)
   Genes: WWO_RS13280 or WWO_RS08275 or WWO_RS11170

17. Hydrolysis of Glycyl-L-tyrosine, EC 3.4.11.23
   Glycyl-L-tyrosine + Water <=> Glycine + L-tyrosine  (cytosol)
   Genes: WWO_RS13280 or WWO_RS08275 or WWO_RS11170

18. Gly-Cys aminopeptidase
   Gly-Cys + Water => L-cysteine + Glycine  (cytosol)
   Genes: WWO_RS13280 or WWO_RS08275 or WWO_RS11170